Glycerophospholipid metabolism in Escherichia coli PA15 (part 2 of 2)
Subsystem of AGORA2 Escherichia coli PA15, a genome-scale metabolic model of Escherichia coli PA15, version 2.01. It holds 190 reactions and 31 genes.

- CDP-1,2-dianteisoheptadecanoylglycerol (14-methyl-hexadecanoyl, anteiso-C17) + Glycerol 3-phosphate => CMP + H+ + Phosphatidylglycerophosphate (14-methyl-hexadecanoyl, anteiso-C17) in the cytosol. anteisoheptadecanoyl-CDPdiacylglycerolsn-glycerol-3-phosphate 3-phosphatidyltransferase (EC 2.7.8.5), encoded by ECPA15_RS14875 or ECPA15_RS11625. MetaNetX MNXR28717.
- H2O + Phosphatidylglycerophosphate (14-methyl-hexadecanoyl, anteiso-C17) => Phosphatidylglycerol (14-methyl-hexadecanoyl, anteiso-C17) + phosphate in the cytosol. anteisoheptadecanoyl-Phosphatidylglycerophosphate phosphohydrolase (EC 3.1.3.27), encoded by ECPA15_RS03640 or ECPA15_RS11000. MetaNetX MNXR28723.
- CDP-1,2-dianteisoheptadecanoylglycerol (14-methyl-hexadecanoyl, anteiso-C17) + L-serine => CMP + H+ + Phosphatidylserine (14-methyl-hexadecanoyl, anteiso-C17) in the cytosol. anteisoheptadecanoyl-CDPdiacylglycerol-serine O-phosphatidyltransferase (EC 2.7.8.8), encoded by ECPA15_RS19630. MetaNetX MNXR28684.
- H+ + Phosphatidylserine (14-methyl-hexadecanoyl, anteiso-C17) => CO2 + Phosphatidylethanolamine (14-methyl-hexadecanoyl, anteiso-C17) in the cytosol. anteisoheptadecanoyl-phosphatidylserine decarboxylase (EC 4.1.1.65), encoded by ECPA15_RS28340. MetaNetX MNXR28690.
- Glycerol 3-phosphate + H+ + fa1coa,Iso-C14:0 CoA Isotetradecanoyl-CoA => 1-isotetradecanoyl-sn-glycerol 3-phosphate (12-methyl-tridecanoyl, iso-C14) + CoA in the cytosol. isotetradecanoyl-glycerol-3-phosphate O-acyltransferase (EC 2.3.1.15), encoded by ECPA15_RS27710 or (ECPA15_RS08770 and ECPA15_RS22160). MetaNetX MNXR28664.
- 1-isotetradecanoyl-sn-glycerol 3-phosphate (12-methyl-tridecanoyl, iso-C14) + fa1coa,Iso-C14:0 CoA Isotetradecanoyl-CoA => CoA + H+ + 1,2-diisotetradecanoyl-sn-glycerol 3-phosphate (12-methyl-tridecanoyl, iso-C14) in the cytosol. isotetradecanoyl-1-acylglycerol-3-phosphate O-acyltransferase (EC 2.3.1.51), encoded by ECPA15_RS21950. MetaNetX MNXR28673.
- CTP + H+ + 1,2-diisotetradecanoyl-sn-glycerol 3-phosphate (12-methyl-tridecanoyl, iso-C14) => CDP-1,2-diisotetradecanoylglycerol (12-methyl-tridecanoyl, iso-C14) + Diphosphate in the cytosol. isotetradecanoyl-phosphatidate cytidylyltransferase (EC 2.7.7.41), encoded by ECPA15_RS11630 or ECPA15_RS02060. MetaNetX MNXR80503.
- CDP-1,2-diisotetradecanoylglycerol (12-methyl-tridecanoyl, iso-C14) + Glycerol 3-phosphate => CMP + H+ + Phosphatidylglycerophosphate (12-methyltridecanoyl, iso-C14) in the cytosol. isotetradecanoyl-CDPdiacylglycerolsn-glycerol-3-phosphate 3-phosphatidyltransferase (EC 2.7.8.5), encoded by ECPA15_RS14875 or ECPA15_RS11625. MetaNetX MNXR28718.
- H2O + Phosphatidylglycerophosphate (12-methyltridecanoyl, iso-C14) => Phosphatidylglycerol (12-methyltridecanoyl, iso-C14) + phosphate in the cytosol. isotetradecanoyl-Phosphatidylglycerophosphate phosphohydrolase (EC 3.1.3.27), encoded by ECPA15_RS03640 or ECPA15_RS11000. MetaNetX MNXR28724.
- CDP-1,2-diisotetradecanoylglycerol (12-methyl-tridecanoyl, iso-C14) + L-serine => CMP + H+ + Phosphatidylserine (12-methyl-tridecanoyl, iso-C14) in the cytosol. isotetradecanoyl-CDPdiacylglycerol-serine O-phosphatidyltransferase (EC 2.7.8.8), encoded by ECPA15_RS19630. MetaNetX MNXR28685.
- H+ + Phosphatidylserine (12-methyl-tridecanoyl, iso-C14) => CO2 + Phosphatidylethanolamine (12-methyl-tridecanoyl, iso-C14) in the cytosol. isotetradecanoyl-phosphatidylserine decarboxylase (EC 4.1.1.65), encoded by ECPA15_RS28340. MetaNetX MNXR28691.
- Glycerol 3-phosphate + H+ + fa3coa,Iso-C15:0 CoA Isopentadecanoyl-CoA => 1-isopentadecanoyl-sn-glycerol 3-phosphate (13-methyl-tetradecanoyl, iso-C15) + CoA in the cytosol. isopentadecanoyl-glycerol-3-phosphate O-acyltransferase (EC 2.3.1.15), encoded by ECPA15_RS27710 or (ECPA15_RS08770 and ECPA15_RS22160). MetaNetX MNXR28665.
- 1-isopentadecanoyl-sn-glycerol 3-phosphate (13-methyl-tetradecanoyl, iso-C15) + fa3coa,Iso-C15:0 CoA Isopentadecanoyl-CoA => CoA + H+ + 1,2-diisopentadecanoyl-sn-glycerol 3-phosphate (13-methyl-tetradecanoyl, iso-C15) in the cytosol. isopentadecanoyl-1-acylglycerol-3-phosphate O-acyltransferase (EC 2.3.1.51), encoded by ECPA15_RS21950. MetaNetX MNXR28674.
- CTP + H+ + 1,2-diisopentadecanoyl-sn-glycerol 3-phosphate (13-methyl-tetradecanoyl, iso-C15) => CDP-1,2-diisopentadecanoylglycerol (13-methyl-tetradecanoyl, iso-C15) + Diphosphate in the cytosol. isopentadecanoyl-phosphatidate cytidylyltransferase (EC 2.7.7.41), encoded by ECPA15_RS02060 or ECPA15_RS11630. MetaNetX MNXR80504.
- CDP-1,2-diisopentadecanoylglycerol (13-methyl-tetradecanoyl, iso-C15) + Glycerol 3-phosphate => CMP + H+ + Phosphatidylglycerophosphate (13-methyltetradecanoyl, iso-C15) in the cytosol. isopentadecanoyl-CDPdiacylglycerolsn-glycerol-3-phosphate 3-phosphatidyltransferase (EC 2.7.8.5), encoded by ECPA15_RS14875 or ECPA15_RS11625. MetaNetX MNXR28719.
- H2O + Phosphatidylglycerophosphate (13-methyltetradecanoyl, iso-C15) => Phosphatidylglycerol (13-methyltetradecanoyl, iso-C15) + phosphate in the cytosol. isopentadecanoyl-Phosphatidylglycerophosphate phosphohydrolase (EC 3.1.3.27), encoded by ECPA15_RS03640 or ECPA15_RS11000. MetaNetX MNXR28725.
- CDP-1,2-diisopentadecanoylglycerol (13-methyl-tetradecanoyl, iso-C15) + L-serine => CMP + H+ + Phosphatidylserine (13-methyl-tetradecanoyl, iso-C15) in the cytosol. isopentadecanoyl-CDPdiacylglycerol-serine O-phosphatidyltransferase (EC 2.7.8.8), encoded by ECPA15_RS19630. MetaNetX MNXR28686.
- H+ + Phosphatidylserine (13-methyl-tetradecanoyl, iso-C15) => CO2 + Phosphatidylethanolamine (13-methyl-tetradecanoyl, iso-C15) in the cytosol. isopentadecanoyl-phosphatidylserine decarboxylase (EC 4.1.1.65), encoded by ECPA15_RS28340. MetaNetX MNXR28692.
- Glycerol 3-phosphate + H+ + fa6coa,Iso-C16:0 CoA Isohexadecanoyl-CoA => 1-isohexadecanoyl-sn-glycerol 3-phosphate (14-methyl-pentadecanoyl, iso-C16) + CoA in the cytosol. isohexadecanoyl-glycerol-3-phosphate O-acyltransferase (EC 2.3.1.15), encoded by ECPA15_RS27710 or (ECPA15_RS22160 and ECPA15_RS08770). MetaNetX MNXR28667.
- 1-isohexadecanoyl-sn-glycerol 3-phosphate (14-methyl-pentadecanoyl, iso-C16) + fa6coa,Iso-C16:0 CoA Isohexadecanoyl-CoA => CoA + H+ + 1,2-diisohexadecanoyl-sn-glycerol 3-phosphate (14-methyl-pentadecanoyl, iso-C16) in the cytosol. isohexadecanoyl-1-acylglycerol-3-phosphate O-acyltransferase (EC 2.3.1.51), encoded by ECPA15_RS21950. MetaNetX MNXR28676.
- CTP + H+ + 1,2-diisohexadecanoyl-sn-glycerol 3-phosphate (14-methyl-pentadecanoyl, iso-C16) => CDP-1,2-diisohexadecanoylglycerol (14-methyl-pentadecanoyl, iso-C16) + Diphosphate in the cytosol. isohexadecanoyl-phosphatidate cytidylyltransferase (EC 2.7.7.41), encoded by ECPA15_RS02060 or ECPA15_RS11630. MetaNetX MNXR80506.
- CDP-1,2-diisohexadecanoylglycerol (14-methyl-pentadecanoyl, iso-C16) + Glycerol 3-phosphate => CMP + H+ + Phosphatidylglycerophosphate (14-methylpentadecanoyl, iso-C16) in the cytosol. isohexadecanoyl-CDPdiacylglycerolsn-glycerol-3-phosphate 3-phosphatidyltransferase (EC 2.7.8.5), encoded by ECPA15_RS14875 or ECPA15_RS11625. MetaNetX MNXR28721.
- H2O + Phosphatidylglycerophosphate (14-methylpentadecanoyl, iso-C16) => Phosphatidylglycerol (14-methylpentadecanoyl, iso-C16) + phosphate in the cytosol. isohexadecanoyl-Phosphatidylglycerophosphate phosphohydrolase (EC 3.1.3.27), encoded by ECPA15_RS03640 or ECPA15_RS11000. MetaNetX MNXR28727.
- CDP-1,2-diisohexadecanoylglycerol (14-methyl-pentadecanoyl, iso-C16) + L-serine => CMP + H+ + Phosphatidylserine (14-methyl-pentadecanoyl, iso-C16) in the cytosol. isohexadecanoyl-CDPdiacylglycerol-serine O-phosphatidyltransferase (EC 2.7.8.8), encoded by ECPA15_RS19630. MetaNetX MNXR28688.
- H+ + Phosphatidylserine (14-methyl-pentadecanoyl, iso-C16) => CO2 + Phosphatidylethanolamine (14-methyl-pentadecanoyl, iso-C16) in the cytosol. isohexadecanoyl-phosphatidylserine decarboxylase (EC 4.1.1.65), encoded by ECPA15_RS28340. MetaNetX MNXR28694.
- Glycerol 3-phosphate + fa11coa, Iso-C17:0 CoA Isoheptadecanoyl-CoA => 1-isoheptadecanoyl-sn-glycerol 3-phosphate (15-methyl-hexadecanoyl, iso-C17) + CoA in the cytosol. isoheptadecanoyl-glycerol-3-phosphate O-acyltransferase (EC 2.3.1.15), encoded by ECPA15_RS27710 or (ECPA15_RS08770 and ECPA15_RS22160). MetaNetX MNXR28662.
- 1-isoheptadecanoyl-sn-glycerol 3-phosphate (15-methyl-hexadecanoyl, iso-C17) + fa11coa, Iso-C17:0 CoA Isoheptadecanoyl-CoA => CoA + 1,2-diisoheptadecanoyl-sn-glycerol 3-phosphate (15-methyl-hexadecanoyl, iso-C17) in the cytosol. isoheptadecanoyl-1-acylglycerol-3-phosphate O-acyltransferase (EC 2.3.1.51), encoded by ECPA15_RS21950. MetaNetX MNXR28672.
- CTP + H+ + 1,2-diisoheptadecanoyl-sn-glycerol 3-phosphate (15-methyl-hexadecanoyl, iso-C17) => CDP-1,2-diisoheptadecanoylglycerol (15-methyl-hexadecanoyl, iso-C17) + Diphosphate in the cytosol. isoheptadecanoyl-phosphatidate cytidylyltransferase (EC 2.7.7.41), encoded by ECPA15_RS11630 or ECPA15_RS02060. MetaNetX MNXR80501.
- CDP-1,2-diisoheptadecanoylglycerol (15-methyl-hexadecanoyl, iso-C17) + Glycerol 3-phosphate => CMP + H+ + Phosphatidylglycerophosphate (15-methyl-hexadecanoyl, iso-C17) in the cytosol. isoheptadecanoyl-CDPdiacylglycerolsn-glycerol-3-phosphate 3-phosphatidyltransferase (EC 2.7.8.5), encoded by ECPA15_RS14875 or ECPA15_RS11625. MetaNetX MNXR28716.
- H2O + Phosphatidylglycerophosphate (15-methyl-hexadecanoyl, iso-C17) => Phosphatidylglycerol (15-methyl-hexadecanoyl, iso-C17) + phosphate in the cytosol. isoheptadecanoyl-Phosphatidylglycerophosphate phosphohydrolase (EC 3.1.3.27), encoded by ECPA15_RS03640 or ECPA15_RS11000. MetaNetX MNXR28722.
- CDP-1,2-diisoheptadecanoylglycerol (15-methyl-hexadecanoyl, iso-C17) + L-serine => CMP + H+ + Phosphatidylserine (15-methyl-hexadecanoyl, iso-C17) in the cytosol. isoheptadecanoyl-CDPdiacylglycerol-serine O-phosphatidyltransferase (EC 2.7.8.8), encoded by ECPA15_RS19630. MetaNetX MNXR28683.
- H+ + Phosphatidylserine (15-methyl-hexadecanoyl, iso-C17) => CO2 + Phosphatidylethanolamine (15-methyl-hexadecanoyl, iso-C17) in the cytosol. isoheptadecanoyl-phosphatidylserine decarboxylase (EC 4.1.1.65), encoded by ECPA15_RS28340. MetaNetX MNXR28689.
- Glycerol 3-phosphate + NAD+ <=> Dihydroxyacetone phosphate + H+ + NADH in the cytosol. Glycerol-3-Phosphate Dehydrogenase (NAD) (EC 1.1.1.94), encoded by ECPA15_RS25090. MetaNetX MNXR2438.
- Dihydroxyacetone phosphate + H2O => glycerone + phosphate in the cytosol. Alkaline Phosphatase (EC 3.1.3.1), encoded by ECPA15_RS03440. MetaNetX MNXR662.
- Glycerol 3-phosphate + NADP+ => Dihydroxyacetone phosphate + H+ + NADPH in the cytosol. glycerol-3-phosphate dehydrogenase (NADP) (EC 1.1.1.94), encoded by ECPA15_RS25090. Rhea 11099; KEGG R00844; MetaNetX MNXR99877.
- Glycerol 3-phosphate + Ubiquinone-8 => Dihydroxyacetone phosphate + Ubiquinol-8 in the cytosol. glycerol-3-phosphate dehydrogenase (ubiquinone-8) (EC 1.1.99.5), encoded by ECPA15_RS23910 or (ECPA15_RS17595 and ECPA15_RS17600). MetaNetX MNXR69074.
- Glycerol 3-phosphate + Menaquinone 8 => Dihydroxyacetone phosphate + Menaquinol 8 in the cytosol. glycerol-3-phosphate dehydrogenase (menaquinone-8) (EC 1.1.99.5), encoded by ECPA15_RS23910 or (ECPA15_RS17595 and ECPA15_RS17600). MetaNetX MNXR26706.
- 2-Demethylmenaquinone 8 + Glycerol 3-phosphate => 2-Demethylmenaquinol 8 + Dihydroxyacetone phosphate in the cytosol. glycerol-3-phosphate dehydrogenase (demethylmenaquinone-8) (EC 1.1.99.5), encoded by ECPA15_RS23910 or (ECPA15_RS17600 and ECPA15_RS17595). MetaNetX MNXR69075.
- FAD + Glycerol 3-phosphate => Dihydroxyacetone phosphate + FADH2 in the cytosol. glycerol 3 phosphate dehydrogenase FAD irreversible, encoded by ECPA15_RS17600 or ECPA15_RS23910 or ECPA15_RS17595.
- CDP-1,2-ditetradecanoylglycerol + L-serine => CMP + H+ + phosphatidylserine (ditetradecanoyl, n-C14:0) in the cytosol. Phosphatidylserine syntase (n-C14:0) (EC 2.7.8.8), encoded by ECPA15_RS19630. MetaNetX MNXR69813.
- H+ + phosphatidylserine (ditetradecanoyl, n-C14:0) => CO2 + phosphatidylethanolamine (ditetradecanoyl, n-C14:0) in the cytosol. Phosphatidylserine decarboxylase (n-C14:0) (EC 4.1.1.65), encoded by ECPA15_RS28340. MetaNetX MNXR69802.
- ATP + CoA + Pimelate => AMP + Pimeloyl-CoA + Diphosphate in the cytosol. 6-carboxyhexanoate-CoA ligase (EC 6.2.1.14), no gene assigned. MetaNetX MNXR1141.
- 1,2-Diacyl-sn-glycerol (didodecanoyl, n-C12:0) + ATP => ADP + H+ + 1,2-didodecanoyl-sn-glycerol 3-phosphate in the cytosol. diacylglycerol kinase (n-C12:0) (EC 2.7.1.107), encoded by ECPA15_RS07975 or ECPA15_RS27715. MetaNetX MNXR94179.
- 1,2-Diacyl-sn-glycerol (ditetradecanoyl, n-C14:0) + ATP => ADP + H+ + 1,2-ditetradecanoyl-sn-glycerol 3-phosphate in the cytosol. diacylglycerol kinase (n-C14:0) (EC 2.7.1.107), encoded by ECPA15_RS07975 or ECPA15_RS27715. MetaNetX MNXR94180.
- 1,2-Diacyl-sn-glycerol (ditetradec-7-enoyl, n-C14:1) + ATP => ADP + H+ + 1,2-ditetradec-7-enoyl-sn-glycerol 3-phosphate in the cytosol. diacylglycerol kinase (n-C14:1) (EC 2.7.1.107), encoded by ECPA15_RS27715 or ECPA15_RS07975. MetaNetX MNXR94181.
- 1,2-Diacyl-sn-glycerol (dihexadecanoyl, n-C16:0) + ATP => ADP + H+ + 1,2-dihexadecanoyl-sn-glycerol 3-phosphate in the cytosol. diacylglycerol kinase (n-C16:0) (EC 2.7.1.107), encoded by ECPA15_RS07975 or ECPA15_RS27715. MetaNetX MNXR82117.
- 1,2-Diacyl-sn-glycerol (dihexadec-9-enoyl, n-C16:1) + ATP => ADP + H+ + 1,2-dihexadec-9-enoyl-sn-glycerol 3-phosphate in the cytosol. diacylglycerol kinase (n-C16:1) (EC 2.7.1.107), encoded by ECPA15_RS07975 or ECPA15_RS27715. MetaNetX MNXR94182.
- 1,2-Diacyl-sn-glycerol (dioctadecanoyl, n-C18:0) + ATP => ADP + H+ + 1,2-dioctadecanoyl-sn-glycerol 3-phosphate in the cytosol. diacylglycerol kinase (n-C18:0) (EC 2.7.1.107), encoded by ECPA15_RS27715 or ECPA15_RS07975. MetaNetX MNXR94183.
- 1,2-Diacyl-sn-glycerol (dioctadec-11-enoyl, n-C18:1) + ATP => ADP + H+ + 1,2-dioctadec-11-enoyl-sn-glycerol 3-phosphate in the cytosol. diacylglycerol kinase (n-C18:1) (EC 2.7.1.107), encoded by ECPA15_RS27715 or ECPA15_RS07975. MetaNetX MNXR94184.
- sn-Glycero-3-phosphocholine + H2O => Choline + Glycerol 3-phosphate + H+ in the cytosol. Glycerophosphodiester Phosphodiesterase (Glycerophosphocholine) (EC 3.1.4.2, 3.1.4.46), encoded by ECPA15_RS24045 or ECPA15_RS17585. Rhea 16064; KEGG R01030; MetaNetX MNXR100410.
- 1,2-Dianteisoheptadecanoyl-sn-glycerol + ATP => ADP + H+ + 1,2-dianteisoheptadecanoyl-sn-glycerol 3-phosphate (14-methyl-hexadecanoyl, anteiso-C17) in the cytosol. anteisoheptadecanoyl-Diacylglycerol kinase (EC 2.7.1.107), encoded by ECPA15_RS27715 or ECPA15_RS07975. MetaNetX MNXR28711.
- 1,2-Dianteisopentadecanoyl-sn-glycerol + ATP => ADP + H+ + 1,2-dianteisopentadecanoyl-sn-glycerol 3-phosphate (12-methyl-tetradecanoyl, anteiso-C15) in the cytosol. anteisopentadecanoyl-Diacylglycerol kinase (EC 2.7.1.107), encoded by ECPA15_RS27715 or ECPA15_RS07975. MetaNetX MNXR28714.
- 1,2-Diisoheptadecanoyl-sn-glycerol + ATP => ADP + H+ + 1,2-diisoheptadecanoyl-sn-glycerol 3-phosphate (15-methyl-hexadecanoyl, iso-C17) in the cytosol. isoheptadecanoyl-Diacylglycerol kinase (EC 2.7.1.107), encoded by ECPA15_RS07975 or ECPA15_RS27715. MetaNetX MNXR28710.
- 1,2-Diisohexadecanoyl-sn-glycerol + ATP => ADP + H+ + 1,2-diisohexadecanoyl-sn-glycerol 3-phosphate (14-methyl-pentadecanoyl, iso-C16) in the cytosol. isohexadecanoyl-Diacylglycerol kinase (EC 2.7.1.107), encoded by ECPA15_RS27715 or ECPA15_RS07975. MetaNetX MNXR28715.
- 1,2-Diisopentadecanoyl-sn-glycerol + ATP => ADP + H+ + 1,2-diisopentadecanoyl-sn-glycerol 3-phosphate (13-methyl-tetradecanoyl, iso-C15) in the cytosol. isopentadecanoyl-Diacylglycerol kinase (EC 2.7.1.107), encoded by ECPA15_RS27715 or ECPA15_RS07975. MetaNetX MNXR28713.
- 1,2-Diisotetradecanoyl-sn-glycerol + ATP => ADP + H+ + 1,2-diisotetradecanoyl-sn-glycerol 3-phosphate (12-methyl-tridecanoyl, iso-C14) in the cytosol. isotetradecanoyl-Diacylglycerol kinase (EC 2.7.1.107), encoded by ECPA15_RS27715 or ECPA15_RS07975. MetaNetX MNXR28712.
- 1-Acyl-sn-glycero-3-phosphoethanolamine (n-C12:0) + H2O => laurate + sn-Glycero-3-phosphoethanolamine + H+ in the cytosol. Lysophospholipase L1 (2-acylglycerophosphoethanolamine, n-C12:0) (EC 3.1.1.5), encoded by ECPA15_RS26525. MetaNetX MNXR94194.
- sn-Glycero-3-phosphoethanolamine + H2O => Ethanolamine + Glycerol 3-phosphate + H+ in the cytosol. Glycerophosphodiester phosphodiesterase (Glycerophosphoethanolamine) (EC 3.1.4.46), encoded by ECPA15_RS24045 or ECPA15_RS17585. MetaNetX MNXR2803.
- 1-Acyl-sn-glycero-3-phosphoethanolamine (n-C14:0) + H2O => sn-Glycero-3-phosphoethanolamine + H+ + tetradecanoate (n-C14:0) in the cytosol. Lysophospholipase L1 (2-acylglycerophosphoethanolamine, n-C14:0) (EC 3.1.1.5), encoded by ECPA15_RS26525. MetaNetX MNXR3277.
- 1-Acyl-sn-glycero-3-phosphoethanolamine (n-C14:1) + H2O => sn-Glycero-3-phosphoethanolamine + H+ + tetradecenoate (n-C14:1) in the cytosol. Lysophospholipase L1 (2-acylglycerophosphoethanolamine, n-C14:1) (EC 3.1.1.5), encoded by ECPA15_RS26525. MetaNetX MNXR94195.
- 1-Acyl-sn-glycero-3-phosphoethanolamine (n-C16:0) + H2O => sn-Glycero-3-phosphoethanolamine + H+ + Hexadecanoate (n-C16:0) in the cytosol. Lysophospholipase L1 (2-acylglycerophosphoethanolamine, n-C16:0) (EC 3.1.1.5), encoded by ECPA15_RS26525. MetaNetX MNXR3279.
- 1-Acyl-sn-glycero-3-phosphoethanolamine (n-C16:1) + H2O => sn-Glycero-3-phosphoethanolamine + H+ + Hexadecenoate (n-C16:1) in the cytosol. Lysophospholipase L1 (2-acylglycerophosphoethanolamine, n-C16:1) (EC 3.1.1.5), encoded by ECPA15_RS26525. MetaNetX MNXR94196.
- 1-Acyl-sn-glycero-3-phosphoethanolamine (n-C18:0) + H2O => sn-Glycero-3-phosphoethanolamine + H+ + octadecanoate (n-C18:0) in the cytosol. Lysophospholipase L1 (2-acylglycerophosphoethanolamine, n-C18:0) (EC 3.1.1.5), encoded by ECPA15_RS26525. MetaNetX MNXR80382.
- 1-Acyl-sn-glycero-3-phosphoethanolamine (n-C18:1) + H2O => sn-Glycero-3-phosphoethanolamine + H+ + octadecenoate (n-C18:1) in the cytosol. Lysophospholipase L1 (2-acylglycerophosphoethanolamine, n-C18:1) (EC 3.1.1.5), encoded by ECPA15_RS26525. MetaNetX MNXR80383.
- 1-Acyl-sn-glycero-3-phosphoglycerol (n-C12:0) + H2O => laurate + Glycerophosphoglycerol + H+ in the cytosol. Lysophospholipase L1 (2-acylglycerophosphoglycerol, n-C12:0) (EC 3.1.1.5), encoded by ECPA15_RS26525. MetaNetX MNXR94197.
- Glycerophosphoglycerol + H2O => Glycerol 3-phosphate + Glycerol + H+ in the cytosol. Glycerophosphodiester phosphodiesterase (Glycerophosphoglycerol) (EC 3.1.4.46), encoded by ECPA15_RS24045 or ECPA15_RS17585. MetaNetX MNXR69183.
- 1-Acyl-sn-glycero-3-phosphoglycerol (n-C14:0) + H2O => Glycerophosphoglycerol + H+ + tetradecanoate (n-C14:0) in the cytosol. Lysophospholipase L1 (2-acylglycerophosphoglycerol, n-C14:0) (EC 3.1.1.5), encoded by ECPA15_RS26525. MetaNetX MNXR94198.
- 1-Acyl-sn-glycero-3-phosphoglycerol (n-C14:1) + H2O => Glycerophosphoglycerol + H+ + tetradecenoate (n-C14:1) in the cytosol. Lysophospholipase L1 (2-acylglycerophosphoglycerol, n-C14:1) (EC 3.1.1.5), encoded by ECPA15_RS26525. MetaNetX MNXR94199.
- 1-Acyl-sn-glycero-3-phosphoglycerol (n-C16:0) + H2O => Glycerophosphoglycerol + H+ + Hexadecanoate (n-C16:0) in the cytosol. Lysophospholipase L1 (2-acylglycerophosphoglycerol, n-C16:0) (EC 3.1.1.5), encoded by ECPA15_RS26525. MetaNetX MNXR94200.
- 1-Acyl-sn-glycero-3-phosphoglycerol (n-C16:1) + H2O => Glycerophosphoglycerol + H+ + Hexadecenoate (n-C16:1) in the cytosol. Lysophospholipase L1 (2-acylglycerophosphoglycerol, n-C16:1) (EC 3.1.1.5), encoded by ECPA15_RS26525. MetaNetX MNXR94201.
- 1-Acyl-sn-glycero-3-phosphoglycerol (n-C18:0) + H2O => Glycerophosphoglycerol + H+ + octadecanoate (n-C18:0) in the cytosol. Lysophospholipase L1 (2-acylglycerophosphoglycerol, n-C18:0) (EC 3.1.1.5), encoded by ECPA15_RS26525. MetaNetX MNXR94202.
- 1-Acyl-sn-glycero-3-phosphoglycerol (n-C18:1) + H2O => Glycerophosphoglycerol + H+ + octadecenoate (n-C18:1) in the cytosol. Lysophospholipase L1 (2-acylglycerophosphoglycerol, n-C18:1) (EC 3.1.1.5), encoded by ECPA15_RS26525. MetaNetX MNXR69346.
- 2-dodecanoyl-sn-glycerol 3-phosphate + H2O => laurate + Glycerol 3-phosphate + 2 H+ in the cytosol. Lysophospholipase L2 (2-acylglycerophosphotidate, n-C12:0) (EC 3.1.1.5), encoded by ECPA15_RS26525. MetaNetX MNXR69347.
- 2-tetradecanoyl-sn-glycerol 3-phosphate + H2O => Glycerol 3-phosphate + 2 H+ + tetradecanoate (n-C14:0) in the cytosol. Lysophospholipase L2 (2-acylglycerophosphotidate, n-C14:0) (EC 3.1.1.5), encoded by ECPA15_RS26525. MetaNetX MNXR69348.
- 2-tetradec-7-enoyl-sn-glycerol 3-phosphate + H2O => Glycerol 3-phosphate + 2 H+ + tetradecenoate (n-C14:1) in the cytosol. Lysophospholipase L2 (2-acylglycerophosphotidate, n-C14:1) (EC 3.1.1.5), encoded by ECPA15_RS26525. MetaNetX MNXR69349.
- 2-hexadecanoyl-sn-glycerol 3-phosphate + H2O => Glycerol 3-phosphate + 2 H+ + Hexadecanoate (n-C16:0) in the cytosol. Lysophospholipase L2 (2-acylglycerophosphotidate, n-C16:0) (EC 3.1.1.5), encoded by ECPA15_RS26525. MetaNetX MNXR83224.
- 2-hexadec-9-enoyl-sn-glycerol 3-phosphate + H2O => Glycerol 3-phosphate + 2 H+ + Hexadecenoate (n-C16:1) in the cytosol. Lysophospholipase L2 (2-acylglycerophosphotidate, n-C16:1) (EC 3.1.1.5), encoded by ECPA15_RS26525. MetaNetX MNXR80385.
- 2-octadecanoyl-sn-glycerol 3-phosphate + H2O => Glycerol 3-phosphate + 2 H+ + octadecanoate (n-C18:0) in the cytosol. Lysophospholipase L2 (2-acylglycerophosphotidate, n-C18:0) (EC 3.1.1.5), encoded by ECPA15_RS26525. MetaNetX MNXR83225.
- 2-octadec-11-enoyl-sn-glycerol 3-phosphate + H2O => Glycerol 3-phosphate + 2 H+ + octadecenoate (n-C18:1) in the cytosol. Lysophospholipase L2 (2-acylglycerophosphotidate, n-C18:1) (EC 3.1.1.5), encoded by ECPA15_RS26525. MetaNetX MNXR69352.
- 2-Acyl-sn-glycero-3-phosphoethanolamine (n-C12:0) + H2O => laurate + sn-Glycero-3-phosphoethanolamine + H+ in the cytosol. Lysophospholipase L2 (2-acylglycerophosphoethanolamine, n-C12:0) (EC 3.1.1.5), encoded by ECPA15_RS26525. MetaNetX MNXR94217.
- 2-Acyl-sn-glycero-3-phosphoethanolamine (n-C14:0) + H2O => sn-Glycero-3-phosphoethanolamine + H+ + tetradecanoate (n-C14:0) in the cytosol. Lysophospholipase L2 (2-acylglycerophosphoethanolamine, n-C14:0) (EC 3.1.1.5), encoded by ECPA15_RS26525. MetaNetX MNXR3312.
- 2-Acyl-sn-glycero-3-phosphoethanolamine (n-C14:1) + H2O => sn-Glycero-3-phosphoethanolamine + H+ + tetradecenoate (n-C14:1) in the cytosol. Lysophospholipase L2 (2-acylglycerophosphoethanolamine, n-C14:1) (EC 3.1.1.5), encoded by ECPA15_RS26525. MetaNetX MNXR94218.
- 2-Acyl-sn-glycero-3-phosphoethanolamine (n-C16:0) + H2O => sn-Glycero-3-phosphoethanolamine + H+ + Hexadecanoate (n-C16:0) in the cytosol. Lysophospholipase L2 (2-acylglycerophosphoethanolamine, n-C16:0) (EC 3.1.1.5), encoded by ECPA15_RS26525. MetaNetX MNXR69370.
- 2-Acyl-sn-glycero-3-phosphoethanolamine (n-C16:1) + H2O => sn-Glycero-3-phosphoethanolamine + H+ + Hexadecenoate (n-C16:1) in the cytosol. Lysophospholipase L2 (2-acylglycerophosphoethanolamine, n-C16:1) (EC 3.1.1.5), encoded by ECPA15_RS26525. MetaNetX MNXR94219.
- 2-Acyl-sn-glycero-3-phosphoethanolamine (n-C18:0) + H2O => sn-Glycero-3-phosphoethanolamine + H+ + octadecanoate (n-C18:0) in the cytosol. Lysophospholipase L2 (2-acylglycerophosphoethanolamine, n-C18:0) (EC 3.1.1.5), encoded by ECPA15_RS26525. MetaNetX MNXR69371.
- 2-Acyl-sn-glycero-3-phosphoethanolamine (n-C18:1) + H2O => sn-Glycero-3-phosphoethanolamine + H+ + octadecenoate (n-C18:1) in the cytosol. Lysophospholipase L2 (2-acylglycerophosphoethanolamine, n-C18:1) (EC 3.1.1.5), encoded by ECPA15_RS26525. MetaNetX MNXR94220.
- 2-Acyl-sn-glycero-3-phosphoglycerol (n-C12:0) + H2O => laurate + Glycerophosphoglycerol + H+ in the cytosol. Lysophospholipase L2 (2-acylglycerophosphoglycerol, n-C12:0) (EC 3.1.1.5), encoded by ECPA15_RS26525. MetaNetX MNXR94221.
- 2-Acyl-sn-glycero-3-phosphoglycerol (n-C14:0) + H2O => Glycerophosphoglycerol + H+ + tetradecanoate (n-C14:0) in the cytosol. Lysophospholipase L2 (2-acylglycerophosphoglycerol, n-C14:0) (EC 3.1.1.5), encoded by ECPA15_RS26525. MetaNetX MNXR94222.
- 2-Acyl-sn-glycero-3-phosphoglycerol (n-C14:1) + H2O => Glycerophosphoglycerol + H+ + tetradecenoate (n-C14:1) in the cytosol. Lysophospholipase L2 (2-acylglycerophosphoglycerol, n-C14:1) (EC 3.1.1.5), encoded by ECPA15_RS26525. MetaNetX MNXR94223.
- 2-Acyl-sn-glycero-3-phosphoglycerol (n-C16:0) + H2O => Glycerophosphoglycerol + H+ + Hexadecanoate (n-C16:0) in the cytosol. Lysophospholipase L2 (2-acylglycerophosphoglycerol, n-C16:0) (EC 3.1.1.5), encoded by ECPA15_RS26525. MetaNetX MNXR94224.
- 2-Acyl-sn-glycero-3-phosphoglycerol (n-C16:1) + H2O => Glycerophosphoglycerol + H+ + Hexadecenoate (n-C16:1) in the cytosol. Lysophospholipase L2 (2-acylglycerophosphoglycerol, n-C16:1) (EC 3.1.1.5), encoded by ECPA15_RS26525. MetaNetX MNXR94225.
- 2-Acyl-sn-glycero-3-phosphoglycerol (n-C18:0) + H2O => Glycerophosphoglycerol + H+ + octadecanoate (n-C18:0) in the cytosol. Lysophospholipase L2 (2-acylglycerophosphoglycerol, n-C18:0) (EC 3.1.1.5), encoded by ECPA15_RS26525. MetaNetX MNXR94226.
- 2-Acyl-sn-glycero-3-phosphoglycerol (n-C18:1) + H2O => Glycerophosphoglycerol + H+ + octadecenoate (n-C18:1) in the cytosol. Lysophospholipase L2 (2-acylglycerophosphoglycerol, n-C18:1) (EC 3.1.1.5), encoded by ECPA15_RS26525. MetaNetX MNXR94227.